Limonene and pinene degradation in Rothia mucilaginosa (strain DY-18)
Subsystem of Path2Models BMID000000141962, a genome-scale metabolic model of Rothia mucilaginosa (strain DY-18). It holds 2 reactions and 1 gene.
The model assigns no subsystems; reactions are grouped by the KEGG pathway of their KEGG reaction, so a group may be only a fragment of its pathway. Arrows are two-way because the pipeline did not curate directions.

- H2O + Myrtenol + an oxidized electron acceptor <-> AH2 + dioxygen + alpha-pinene in the intracellular. alpha-Pinene dehydrogenase (EC 1.14.-.-), encoded by RMDY18_19040.
- H2O + pinocarveol <-> 2 H(+) + dioxygen + alpha-pinene + 2 e(-) in the intracellular. alpha-Pinene monooxygenase (EC 1.14.-.-), encoded by RMDY18_19040.